Path2Models BMID000000142335: Starch and sucrose metabolism
Organism: Mycobacterium tuberculosis 7199-99
26 reactions and 27 genes.
The model assigns no subsystems; reactions are grouped by the KEGG pathway of their KEGG reaction, so a group may be only a fragment of its pathway. Arrows are two-way because the pipeline did not curate directions.

1. alpha-D-Glucose 6-phosphate ketol-isomerase, EC 5.3.1.9
   beta-D-fructofuranose 6-phosphate(2-) <=> alpha-D-glucose 6-phosphate(2-)  (intracellular)
   Genes: MT7199_0965

2. alpha-D-Glucose 1-phosphate 1,6-phosphomutase, EC 5.4.2.10, 5.4.2.2, 5.4.2.5, 5.4.2.6, 5.4.2.8
   alpha-D-glucose 6-phosphate(2-) <=> alpha-D-glucose 1-phosphate(2-)  (intracellular)
   Genes: MT7199_3102

3. UTP:alpha-D-glucose-1-phosphate uridylyltransferase, EC 2.7.7.9
   H(+) + diphosphate(3-) + UDP-D-glucose(2-) <=> H(+) + UTP (3-) + alpha-D-glucose 1-phosphate(2-)  (intracellular)
   Genes: MT7199_1017

4. ATP:alpha-D-glucose-1-phosphate adenylyltransferase, EC 2.7.7.27
   H(+) + ATP + alpha-D-glucose 1-phosphate(2-) <=> diphosphate(3-) + ADP-D-glucose  (intracellular)
   Genes: MT7199_1242

5. ADP-glucose:1,4-alpha-D-glucan 4-alpha-D-glucosyltransferase, EC 2.4.1.21
   linear maltodextrin + ADP <=> ADP-D-glucose + linear maltodextrin  (intracellular)
   Genes: MT7199_1241

6. UDP-glucose:glycogen 4-alpha-D-glucosyltransferase, EC 2.4.1.11
   UDP + linear maltodextrin <=> UDP-D-glucose(2-) + linear maltodextrin  (intracellular)
   Genes: MT7199_3066

7. 1,4-alpha-D-Glucan:1,4-alpha-D-glucan 6-alpha-D-(1,4-alpha-D-glucano)-transferase, EC 2.4.1.18
   linear maltodextrin <=> starch  (intracellular)
   Genes: MT7199_1358 or MT7199_3065

8. 1,4-alpha-D-Glucan glucanohydrolase, EC 3.2.1.1
   starch <=> starch + H2O  (intracellular)
   Genes: MT7199_0128

9. 1,4-alpha-D-Glucan:orthophosphate alpha-D-glucosyltransferase, EC 2.4.1.1
   linear maltodextrin + alpha-D-glucose 1-phosphate(2-) <=> starch + phosphate  (intracellular)
   Genes: MT7199_1360

10. R09995
   alpha,alpha-trehalose <=> starch  (intracellular)
   Genes: MT7199_1598 or MT7199_1599 or MT7199_1600

11. 1,4-alpha-D-Glucan:1,4-alpha-D-glucan 4-alpha-D-glycosyltransferase, EC 2.4.1.25
   maltose <=> D-glucopyranose + linear maltodextrin  (intracellular)
   Genes: MT7199_1808 or MT7199_2504

12. alpha-maltose 1-phosphate:(1->4)-alpha-D-glucan 4-alpha-D-maltosyltransferase, EC 2.4.99.16
   linear maltodextrin + phosphate <=> alpha-maltose 1-phosphate + linear maltodextrin  (intracellular)
   Genes: MT7199_1359

13. ATP:alpha-maltose 1-phosphotransferase, EC 2.7.1.175
   H(+) + alpha-maltose 1-phosphate + ADP <=> maltose + ATP  (intracellular)
   Genes: MT7199_0129

14. maltose glucohydrolase, EC 3.2.1.20
   maltose + H2O <=> 2 alpha-D-glucose  (intracellular)
   Genes: MT7199_2504 or MT7199_1808

15. ATP:alpha-D-glucose 6-phosphotransferase, EC 2.7.1.1, 2.7.1.2
   H(+) + alpha-D-glucose 6-phosphate(2-) + ADP <=> ATP + alpha-D-glucose  (intracellular)
   Genes: MT7199_0668 or MT7199_2734

16. sucrose alpha-glucohydrolase, EC 3.2.1.20, 3.2.1.21, 3.2.1.22, 3.2.1.26, 3.2.1.48
   sucrose + H2O <=> beta-D-fructofuranose + alpha-D-glucose  (intracellular)
   Genes: MT7199_2504

17. D-Glucoside glucohydrolase, EC 3.2.1.21
   H2O + D-glucoside <=> a primary alcohol + alpha-D-glucose  (intracellular)
   Genes: MT7199_0189

18. alpha-D-Glucose 6-phosphate phosphohydrolase, EC 3.1.3.9
   H2O + alpha-D-glucose 6-phosphate(2-) <=> phosphate + alpha-D-glucose  (intracellular)
   Genes: MT7199_0668 or MT7199_2734

19. Maltose alpha-D-glucosylmutase, EC 5.4.99.16, 5.4.99.6
   alpha,alpha-trehalose <=> maltose  (intracellular)
   Genes: MT7199_0128

20. alpha,alpha-trehalose glucohydrolase, EC 3.2.1.28
   alpha,alpha-trehalose + H2O <=> 2 D-glucopyranose  (intracellular)
   Genes: MT7199_2037

21. UDP-glucose:NAD+ 6-oxidoreductase, EC 1.1.1.22
   H2O + UDP-D-glucose(2-) + 2 NAD(+) <=> 3 H(+) + 2 NADH(2-) + UDP-alpha-D-glucuronate(3-)  (intracellular)
   Genes: MT7199_0328

22. UDPglucose:D-glucose-6-phosphate 1-alpha-D-glucosyltransferase, EC 2.4.1.15
   H(+) + UDP + alpha,alpha-trehalose 6-phosphate(2-) <=> alpha-D-glucose 6-phosphate(2-) + UDP-D-glucose(2-)  (intracellular)
   Genes: MT7199_3551

23. Trehalose-6-phosphate phosphohydrolase, EC 3.1.3.12
   H2O + alpha,alpha-trehalose 6-phosphate(2-) <=> alpha,alpha-trehalose + phosphate  (intracellular)
   Genes: MT7199_3420

24. 1,4-beta-D-Glucan glucohydrolase, EC 3.2.1.21
   H2O + Cellulose <=> beta-D-glucose + Cellulose  (intracellular)
   Genes: MT7199_0189

25. cellobiose glucohydrolase, EC 3.2.1.21
   H2O + cellobiose <=> 2 beta-D-glucose  (intracellular)
   Genes: MT7199_0189

26. 1,4-(1,3;1,4)-beta-D-Glucan 4-glucanohydrolase, EC 3.2.1.4, 3.2.1.91
   H2O + Cellulose <=> cellobiose + Cellulose  (intracellular)
   Genes: MT7199_0062 or MT7199_1116 or MT7199_1117

Genes: MT7199_0965, MT7199_3102, MT7199_0668, MT7199_2734, MT7199_1017, MT7199_0328, MT7199_0189, MT7199_2504, MT7199_0062, MT7199_1116, MT7199_1117, MT7199_3551, MT7199_3066, MT7199_1242, MT7199_1358, MT7199_3065, MT7199_3420, MT7199_2037, MT7199_0128, MT7199_1808, MT7199_1360, MT7199_1241, MT7199_0129, MT7199_1359, MT7199_1598, MT7199_1599, MT7199_1600